One subsystem of P1_A12 (Mvgnu/glyclact), a genome-scale metabolic model of an organism or community that the file does not name: 8 reactions and 7 genes.
The model file names no subsystems; reactions are grouped by the subsystem or pathway that their identifiers have in BiGG, VMH, KEGG or MetaCyc, so a group may be only a fragment of its pathway.

- Choline sulfate + H2O → Choline + H+ + Sulfate in the cytosol. CHOLINE-SULFATASE-RXN (EC 3.1.6.6), encoded by NNCKHBMJ_01718. Rhea 20820, 20821; KEGG R01028; MetaNetX MNXR96704.
- L-Carnitine + NAD+ → 3 dehydrocarnitine + H+ + NADH in the cytosol. Carnitine 3 dehydrogenase, no gene assigned.
- 3 dehydrocarnitine + Succinyl-CoA → 3 dehydrocarnitine coenzyme A + Succinate in the cytosol. 3 oxoacid CoA transferase  Succinyl CoA dehydrocarnitine, encoded by NNCKHBMJ_02207 and NNCKHBMJ_02208.
- CoA + 3 dehydrocarnitine coenzyme A ⇌ Acetyl-CoA + Glycine betaine coenzyme A in the cytosol. Glycine betaine CoA C acetyltransferase, encoded by NNCKHBMJ_00065 or NNCKHBMJ_02209.
- Glycine betaine coenzyme A + H2O → CoA + Glycine betaine + H+ in the cytosol. Glycine betaine CoA thioesterase, no gene assigned.
- Glycine betaine + H2O + O2 → N,N-Dimethylglycine + Formaldehyde + Hydrogen peroxide in the cytosol. Glycine betaine demethylase, no gene assigned.
- N,N-Dimethylglycine + H2O + NAD+ ⇌ Formaldehyde + H+ + NADH + Sarcosine in the cytosol. Dimethylglycine dehydrogenase, encoded by NNCKHBMJ_01824 and NNCKHBMJ_02779.
- Gamma-glutamyl-gamma-butyraldehyde + H2O + NAD+ ⇌ Gamma-glutamyl-gamma aminobutyric acid + 2 H+ + NADH in the cytosol. Gamma glutamyl gamma aminobutyric acid dehydrogenase, no gene assigned.

Subsystem: Alternate Carbon and Nitrogen source, Amines and Polyamines Metabolism